KBase model GCF_000012245.1: Pentose and glucuronate interconversions
Organism: Pseudomonas syringae pv. syringae B728a
3 reactions and 3 genes.
The model file names no subsystems; reactions are grouped by the subsystem or pathway that their identifiers have in BiGG, VMH, KEGG or MetaCyc, so a group may be only a fragment of its pathway.

1. D-xylose aldose-ketose-isomerase, EC 5.3.1.5
   Xylose <-> D-Lyxulose  (cytosol)
   Genes: Psyr_2883
   KEGG R01432

2. UTP:alpha-D-glucose-1-phosphate uridylyltransferase, EC 2.7.7.9
   UTP + Glucose-1-phosphate <-> PPi + UDP-glucose  (cytosol)
   Genes: Psyr_2980
   KEGG R00289

3. 2,5-dioxopentanoate:NADP+ 5-oxidoreductase, EC 1.2.1.26, 1.2.1.3
   H2O + NADP + 2,5-Dioxopentanoate -> NADPH + 2-Oxoglutarate + 2 H+  (cytosol)
   Genes: Psyr_2413
   KEGG R00264

Genes: Psyr_2883, Psyr_2980, Psyr_2413